Valine, leucine and isoleucine biosynthesis in Sneathia vaginalis
Subsystem of KBase model GCF_000973085.1, a genome-scale metabolic model of Sneathia vaginalis. It holds 3 reactions.
The model file names no subsystems; reactions are grouped by the subsystem or pathway that their identifiers have in BiGG, VMH, KEGG or MetaCyc, so a group may be only a fragment of its pathway.

reaction | equation | compartment | EC | gene rule | PMID
rxn03437_c0: (R)-2,3-Dihydroxy-3-methylpentanoate hydro-lyase | 2,3-Dihydroxy-3-methylvalerate -> H2O + 3MOP | cytosol | 4.2.1.9 | - | -
rxn01573_c0: L-Isoleucine:NAD+ oxidoreductase(deaminating) | NADH + NH3 + H+ + 3MOP -> H2O + NAD + L-Isoleucine | cytosol | 1.4.1.9 | - | -
rxn08043_c0: pyruvate:2-oxobutanoate acetaldehydetransferase (decarboxylating) | Pyruvate + H+ + 2-Oxobutyrate -> CO2 + 2-Aceto-2-hydroxybutanoate | cytosol | 2.2.1.6 | - | -